Reactions with no subsystem in an organism or community that the file does not name (part 3 of 3)
Subsystem of Model Exported from COBRA Toolbox (emilpaulitz/PCM), a genome-scale metabolic model of an organism or community that the file does not name. It holds 670 reactions and 519 genes.

357. usage_prot_G00973
   prot_pool -> prot_G00973  (chloroplast)
   Genes: ATYo_0_4G47360

358. usage_prot_G00974
   prot_pool -> prot_G00974  (chloroplast)
   Genes: ATYo_0_4G22190

359. usage_prot_G00976
   prot_pool -> prot_G00976  (chloroplast)
   Genes: ATYo_0_4G32110

360. usage_prot_G00978
   prot_pool -> prot_G00978  (chloroplast)
   Genes: ATYo_0_4G45840

361. usage_prot_G00980
   prot_pool -> prot_G00980  (chloroplast)
   Genes: ATYo_0_4G37970

362. usage_prot_G00982
   prot_pool -> prot_G00982  (chloroplast)
   Genes: ATYo_0_4G44210

363. usage_prot_G00987
   prot_pool -> prot_G00987  (chloroplast)
   Genes: ATYo_0_4G11830

364. usage_prot_G00990
   prot_pool -> prot_G00990  (chloroplast)
   Genes: ATYo_0_4G16120

365. usage_prot_G00993
   prot_pool -> prot_G00993  (chloroplast)
   Genes: ATYo_0_4G34810

366. usage_prot_G00997
   prot_pool -> prot_G00997  (chloroplast)
   Genes: ATYo_0_4G27170

367. usage_prot_G01013
   prot_pool -> prot_G01013  (chloroplast)
   Genes: ATYo_0_4G21890

368. usage_prot_G01022
   prot_pool -> prot_G01022  (chloroplast)
   Genes: ATYo_0_4G41110

369. usage_prot_G01029
   prot_pool -> prot_G01029  (chloroplast)
   Genes: ATYo_0_4G14960

370. usage_prot_G01030
   prot_pool -> prot_G01030  (chloroplast)
   Genes: ATYo_0_4G43820

371. usage_prot_G01040
   prot_pool -> prot_G01040  (chloroplast)
   Genes: ATYo_0_4G29340

372. usage_prot_G01052
   prot_pool -> prot_G01052  (chloroplast)
   Genes: ATYo_0_4G28230

373. usage_prot_G01055
   prot_pool -> prot_G01055  (chloroplast)
   Genes: ATYo_0_4G45310

374. usage_prot_G01061
   prot_pool -> prot_G01061  (chloroplast)
   Genes: ATYo_0_4G10660

375. usage_prot_G01063
   prot_pool -> prot_G01063  (chloroplast)
   Genes: ATYo_0_4G39930

376. usage_prot_G01066
   prot_pool -> prot_G01066  (chloroplast)
   Genes: ATYo_0_4G36200

377. usage_prot_G01073
   prot_pool -> prot_G01073  (chloroplast)
   Genes: ATYo_0_4G25990

378. usage_prot_G01079
   prot_pool -> prot_G01079  (chloroplast)
   Genes: ATYo_0_4G13420

379. usage_prot_G01082
   prot_pool -> prot_G01082  (chloroplast)
   Genes: ATYo_0_4G40450

380. usage_prot_G01091
   prot_pool -> prot_G01091  (chloroplast)
   Genes: ATYo_0_4G12980

381. usage_prot_G01093
   prot_pool -> prot_G01093  (chloroplast)
   Genes: ATYo_0_4G39360

382. usage_prot_G01096
   prot_pool -> prot_G01096  (chloroplast)
   Genes: ATYo_0_4G32330

383. usage_prot_G01097
   prot_pool -> prot_G01097  (chloroplast)
   Genes: ATYo_0_4G38360

384. usage_prot_G01099
   prot_pool -> prot_G01099  (chloroplast)
   Genes: ATYo_0_4G14310

385. usage_prot_G01108
   prot_pool -> prot_G01108  (chloroplast)
   Genes: ATYo_0_4G46230

386. usage_prot_G01110
   prot_pool -> prot_G01110  (chloroplast)
   Genes: ATYo_0_4G20510

387. usage_prot_G01116
   prot_pool -> prot_G01116  (chloroplast)
   Genes: ATYo_0_4G19900

388. usage_prot_G01120
   prot_pool -> prot_G01120  (chloroplast)
   Genes: ATYo_0_4G31890

389. usage_prot_G01130
   prot_pool -> prot_G01130  (chloroplast)
   Genes: ATYo_0_4G26040

390. usage_prot_G01132
   prot_pool -> prot_G01132  (chloroplast)
   Genes: ATYo_0_4G43080

391. usage_prot_G01135
   prot_pool -> prot_G01135  (chloroplast)
   Genes: ATYo_0_4G10540

392. usage_prot_G01137
   prot_pool -> prot_G01137  (chloroplast)
   Genes: ATYo_0_4G37250

393. usage_prot_G01138
   prot_pool -> prot_G01138  (chloroplast)
   Genes: ATYo_0_4G34250

394. usage_prot_G01143
   prot_pool -> prot_G01143  (chloroplast)
   Genes: ATYo_0_4G13500

395. usage_prot_G01160
   prot_pool -> prot_G01160  (chloroplast)
   Genes: ATYo_0_4G32980

396. usage_prot_G01165
   prot_pool -> prot_G01165  (chloroplast)
   Genes: ATYo_0_4G41670

397. usage_prot_G01166
   prot_pool -> prot_G01166  (chloroplast)
   Genes: ATYo_0_4G42260

398. usage_prot_G01167
   prot_pool -> prot_G01167  (chloroplast)
   Genes: ATYo_0_4G41850

399. usage_prot_G01170
   prot_pool -> prot_G01170  (chloroplast)
   Genes: ATYo_0_4G34480

400. usage_prot_G01173
   prot_pool -> prot_G01173  (chloroplast)
   Genes: ATYo_0_4G29620

401. usage_prot_G01176
   prot_pool -> prot_G01176  (chloroplast)
   Genes: ATYo_0_4G18750

402. usage_prot_G01177
   prot_pool -> prot_G01177  (chloroplast)
   Genes: ATYo_0_4G21340

403. usage_prot_G01186
   prot_pool -> prot_G01186  (chloroplast)
   Genes: ATYo_0_4G34380

404. usage_prot_G01192
   prot_pool -> prot_G01192  (chloroplast)
   Genes: ATYo_0_4G22990

405. usage_prot_G01204
   prot_pool -> prot_G01204  (chloroplast)
   Genes: ATYo_0_5G53010

406. usage_prot_G01206
   prot_pool -> prot_G01206  (chloroplast)
   Genes: ATYo_0_5G23880

407. usage_prot_G01211
   prot_pool -> prot_G01211  (chloroplast)
   Genes: ATYo_0_5G38050

408. usage_prot_G01216
   prot_pool -> prot_G01216  (chloroplast)
   Genes: ATYo_0_5G55720

409. usage_prot_G01222
   prot_pool -> prot_G01222  (chloroplast)
   Genes: ATYo_0_5G61350

410. usage_prot_G01223
   prot_pool -> prot_G01223  (chloroplast)
   Genes: ATYo_0_5G29750

411. usage_prot_G01226
   prot_pool -> prot_G01226  (chloroplast)
   Genes: ATYo_0_5G64740

412. usage_prot_G01247
   prot_pool -> prot_G01247  (chloroplast)
   Genes: ATYo_0_5G60240

413. ATP:Sedoheptulose 7-phosphate 1-phosphotransferase (R01843_EXP_2), EC 2.7.1.11
   Adenosine 5-triphosphate + Sedoheptulose 7-phosphate + 0.0380345 prot_G01247 -> Adenosine 5-diphosphate + H+, proton + Sedoheptulose 1,7-bisphosphate  (chloroplast)
   Genes: ATYo_0_5G60240

414. usage_prot_G01250
   prot_pool -> prot_G01250  (chloroplast)
   Genes: ATYo_0_5G42940

415. usage_prot_G01254
   prot_pool -> prot_G01254  (chloroplast)
   Genes: ATYo_0_5G14280

416. usage_prot_G01258
   prot_pool -> prot_G01258  (chloroplast)
   Genes: ATYo_0_5G26790

417. usage_prot_G01259
   prot_pool -> prot_G01259  (chloroplast)
   Genes: ATYo_0_5G36690

418. usage_prot_G01261
   prot_pool -> prot_G01261  (chloroplast)
   Genes: ATYo_0_5G24850

419. usage_prot_G01264
   prot_pool -> prot_G01264  (chloroplast)
   Genes: ATYo_0_5G13660

420. usage_prot_G01265
   prot_pool -> prot_G01265  (chloroplast)
   Genes: ATYo_0_5G38060

421. usage_prot_G01277
   prot_pool -> prot_G01277  (chloroplast)
   Genes: ATYo_0_5G63420

422. usage_prot_G01283
   prot_pool -> prot_G01283  (chloroplast)
   Genes: ATYo_0_5G50690

423. usage_prot_G01291
   prot_pool -> prot_G01291  (chloroplast)
   Genes: ATYo_0_5G51760

424. usage_prot_G01292
   prot_pool -> prot_G01292  (chloroplast)
   Genes: ATYo_0_5G14290

425. usage_prot_G01301
   prot_pool -> prot_G01301  (chloroplast)
   Genes: ATYo_0_5G53600

426. usage_prot_G01309
   prot_pool -> prot_G01309  (chloroplast)
   Genes: ATYo_0_5G20890

427. usage_prot_G01316
   prot_pool -> prot_G01316  (chloroplast)
   Genes: ATYo_0_5G35790

428. usage_prot_G01320
   prot_pool -> prot_G01320  (chloroplast)
   Genes: ATYo_0_5G17380

429. usage_prot_G01322
   prot_pool -> prot_G01322  (chloroplast)
   Genes: ATYo_0_5G42910

430. usage_prot_G01325
   prot_pool -> prot_G01325  (chloroplast)
   Genes: ATYo_0_5G13370

431. usage_prot_G01326
   prot_pool -> prot_G01326  (chloroplast)
   Genes: ATYo_0_5G23890

432. usage_prot_G01331
   prot_pool -> prot_G01331  (chloroplast)
   Genes: ATYo_0_5G18390

433. usage_prot_G01334
   prot_pool -> prot_G01334  (chloroplast)
   Genes: ATYo_0_5G31020

434. usage_prot_G01348
   prot_pool -> prot_G01348  (chloroplast)
   Genes: ATYo_0_5G51420

435. usage_prot_G01350
   prot_pool -> prot_G01350  (chloroplast)
   Genes: ATYo_0_5G22500

436. usage_prot_G01353
   prot_pool -> prot_G01353  (chloroplast)
   Genes: ATYo_0_5G12400

437. usage_prot_G01358
   prot_pool -> prot_G01358  (chloroplast)
   Genes: ATYo_0_5G28440

438. usage_prot_G01359
   prot_pool -> prot_G01359  (chloroplast)
   Genes: ATYo_0_5G62810

439. usage_prot_G01360
   prot_pool -> prot_G01360  (chloroplast)
   Genes: ATYo_0_5G21380

440. usage_prot_G01362
   prot_pool -> prot_G01362  (chloroplast)
   Genes: ATYo_0_5G10200

441. usage_prot_G01376
   prot_pool -> prot_G01376  (chloroplast)
   Genes: ATYo_0_5G45060

442. usage_prot_G01380
   prot_pool -> prot_G01380  (chloroplast)
   Genes: ATYo_0_5G56950

443. usage_prot_G01385
   prot_pool -> prot_G01385  (chloroplast)
   Genes: ATYo_0_5G19120

444. usage_prot_G01387
   prot_pool -> prot_G01387  (chloroplast)
   Genes: ATYo_0_5G21060

445. usage_prot_G01388
   prot_pool -> prot_G01388  (chloroplast)
   Genes: ATYo_0_5G65050

446. usage_prot_G01391
   prot_pool -> prot_G01391  (chloroplast)
   Genes: ATYo_0_5G57020

447. usage_prot_G01398
   prot_pool -> prot_G01398  (chloroplast)
   Genes: ATYo_0_5G25590

448. usage_prot_G01399
   prot_pool -> prot_G01399  (chloroplast)
   Genes: ATYo_0_5G24090

449. usage_prot_G01403
   prot_pool -> prot_G01403  (chloroplast)
   Genes: ATYo_0_5G45410

450. usage_prot_G01409
   prot_pool -> prot_G01409  (chloroplast)
   Genes: ATYo_0_5G65650

451. usage_prot_G01411
   prot_pool -> prot_G01411  (chloroplast)
   Genes: ATYo_0_5G49220

452. usage_prot_G01412
   prot_pool -> prot_G01412  (chloroplast)
   Genes: ATYo_0_5G17880

453. usage_prot_G01413
   prot_pool -> prot_G01413  (chloroplast)
   Genes: ATYo_0_5G31130

454. usage_prot_G01414
   prot_pool -> prot_G01414  (chloroplast)
   Genes: ATYo_0_5G47340

455. usage_prot_G01415
   prot_pool -> prot_G01415  (chloroplast)
   Genes: ATYo_0_5G62550

456. usage_prot_G01420
   prot_pool -> prot_G01420  (chloroplast)
   Genes: ATYo_0_5G20900

457. usage_prot_G01423
   prot_pool -> prot_G01423  (chloroplast)
   Genes: ATYo_0_5G62080

458. usage_prot_G01424
   prot_pool -> prot_G01424  (chloroplast)
   Genes: ATYo_0_5G23180

459. usage_prot_G01426
   prot_pool -> prot_G01426  (chloroplast)
   Genes: ATYo_0_5G35890

460. usage_prot_G01437
   prot_pool -> prot_G01437  (chloroplast)
   Genes: ATYo_0_5G64810

461. usage_prot_G01445
   prot_pool -> prot_G01445  (chloroplast)
   Genes: ATYo_0_5G65170

462. usage_prot_G01446
   prot_pool -> prot_G01446  (chloroplast)
   Genes: ATYo_0_5G24040

463. usage_prot_G01450
   prot_pool -> prot_G01450  (chloroplast)
   Genes: ATYo_0_5G36250

464. usage_prot_G01458
   prot_pool -> prot_G01458  (chloroplast)
   Genes: ATYo_0_5G12970

465. usage_prot_G01459
   prot_pool -> prot_G01459  (chloroplast)
   Genes: ATYo_0_5G60060

466. usage_prot_G01470
   prot_pool -> prot_G01470  (chloroplast)
   Genes: ATYo_0_5G20020

467. usage_prot_G01480
   prot_pool -> prot_G01480  (chloroplast)
   Genes: ATYo_0_5G61860

468. usage_prot_G01489
   prot_pool -> prot_G01489  (chloroplast)
   Genes: ATYo_0_5G16900

469. usage_prot_G01493
   prot_pool -> prot_G01493  (chloroplast)
   Genes: ATYo_0_5G36110

470. usage_prot_G01497
   prot_pool -> prot_G01497  (chloroplast)
   Genes: ATYo_0_5G21180

471. usage_prot_G01501
   prot_pool -> prot_G01501  (chloroplast)
   Genes: ATYo_0_5G29380

472. usage_prot_G01531
   prot_pool -> prot_G01531  (chloroplast)
   Genes: ATYo_0_5G52280

473. usage_prot_G01551
   prot_pool -> prot_G01551  (chloroplast)
   Genes: ATYo_0_5G26240

474. usage_prot_G01553
   prot_pool -> prot_G01553  (chloroplast)
   Genes: ATYo_0_5G41860

475. usage_prot_O03042
   prot_pool -> prot_O03042  (chloroplast)
   Genes: AtCg00490

476. usage_prot_O04921
   prot_pool -> prot_O04921  (chloroplast)
   Genes: At2g30390

477. usage_prot_O22229
   prot_pool -> prot_O22229  (chloroplast)
   Genes: At2g41680

478. usage_prot_O22682
   prot_pool -> prot_O22682  (chloroplast)
   Genes: At3g03630

479. usage_prot_O23141
   prot_pool -> prot_O23141  (chloroplast)
   Genes: At4g34710

480. usage_prot_O23247
   prot_pool -> prot_O23247  (chloroplast)
   Genes: At4g26300

481. usage_prot_O23324
   prot_pool -> prot_O23324  (chloroplast)
   Genes: At4g14680

482. usage_prot_O23553
   prot_pool -> prot_O23553  (chloroplast)
   Genes: At4g17090

483. usage_prot_O48593
   prot_pool -> prot_O48593  (chloroplast)
   Genes: At4g17300

484. usage_prot_O48741
   prot_pool -> prot_O48741  (chloroplast)
   Genes: At1g03630

485. usage_prot_O48782
   prot_pool -> prot_O48782  (chloroplast)
   Genes: At2g26670

486. usage_prot_O49196
   prot_pool -> prot_O49196  (chloroplast)
   Genes: At4g39940

487. usage_prot_O49203
   prot_pool -> prot_O49203  (chloroplast)
   Genes: At4g11010

488. usage_prot_O49675
   prot_pool -> prot_O49675  (chloroplast)
   Genes: At4g19170

489. R07510 (R07510_EXP_2), EC 1.14.99.-
   15-cis-Phytoene + 2 Plastoquinone-9 + 0.213795 prot_O49675 -> 9,9'-dicis-zeta-Carotene + 2 Plastoquinol-9  (chloroplast)
   Genes: At4g19170
   Note: Imported from aragem model, gpr from Uniprot; Modified to account for stoichiometry; Mechanism unknown

490. usage_prot_O64903
   prot_pool -> prot_O64903  (chloroplast)
   Genes: At5g63310

491. usage_prot_O65572
   prot_pool -> prot_O65572  (chloroplast)
   Genes: At3g63520

492. R07510 (R07510_EXP_1), EC 1.14.99.-
   15-cis-Phytoene + 2 Plastoquinone-9 + 0.625033 prot_O65572 -> 9,9'-dicis-zeta-Carotene + 2 Plastoquinol-9  (chloroplast)
   Genes: At3g63520
   Note: Imported from aragem model, gpr from Uniprot; Modified to account for stoichiometry; Mechanism unknown

493. usage_prot_O82392
   prot_pool -> prot_O82392  (chloroplast)
   Genes: At2g29630

494. usage_prot_P0DI07
   prot_pool -> prot_P0DI07  (chloroplast)
   Genes: At1g71920

495. usage_prot_P21218
   prot_pool -> prot_P21218  (chloroplast)
   Genes: At4g27440

496. usage_prot_P25853
   prot_pool -> prot_P25853  (chloroplast)
   Genes: At4g15210

497. usage_prot_P31166
   prot_pool -> prot_P31166  (chloroplast)
   Genes: At1g27450

498. usage_prot_P32068
   prot_pool -> prot_P32068  (chloroplast)
   Genes: At5g05730

499. usage_prot_P34802
   prot_pool -> prot_P34802  (chloroplast)
   Genes: At4g36810

500. usage_prot_P37271
   prot_pool -> prot_P37271  (chloroplast)
   Genes: At5g17230

501. geranylgeranyl-diphosphate:geranylgeranyl-diphosphate geranylgeranyltransferase (R07916), EC 2.5.1.32
   2 Geranylgeranyl_diphosphate + 248.688 prot_P37271 -> 2 Diphosphate, Pyrophosphate + all-trans-Phytoene  (chloroplast)
   Genes: At5g17230
   Note: Imported from aragem model, gpr from Uniprot

502. usage_prot_P42043
   prot_pool -> prot_P42043  (chloroplast)
   Genes: At5g26030

503. usage_prot_P46248
   prot_pool -> prot_P46248  (chloroplast)
   Genes: At4g31990

504. usage_prot_P46416
   prot_pool -> prot_P46416  (chloroplast)
   Genes: At5g27380

505. usage_prot_P46644
   prot_pool -> prot_P46644  (chloroplast)
   Genes: At5g11520

506. usage_prot_P47999
   prot_pool -> prot_P47999  (chloroplast)
   Genes: At2g43750

507. usage_prot_P52422
   prot_pool -> prot_P52422  (chloroplast)
   Genes: At1g31220

508. usage_prot_P53780
   prot_pool -> prot_P53780  (chloroplast)
   Genes: At3g57050

509. usage_prot_P55217
   prot_pool -> prot_P55217  (chloroplast)
   Genes: At3g01120

510. usage_prot_P55230
   prot_pool -> prot_P55230  (chloroplast)
   Genes: At1g27680

511. usage_prot_P56761
   prot_pool -> prot_P56761  (chloroplast)
   Genes: AtCg00270

512. usage_prot_P56765
   prot_pool -> prot_P56765  (chloroplast)
   Genes: AtCg00500

513. usage_prot_P56766
   prot_pool -> prot_P56766  (chloroplast)
   Genes: AtCg00350

514. usage_prot_P56767
   prot_pool -> prot_P56767  (chloroplast)
   Genes: AtCg00340

515. usage_prot_P56768
   prot_pool -> prot_P56768  (chloroplast)
   Genes: AtCg00510

516. usage_prot_P56769
   prot_pool -> prot_P56769  (chloroplast)
   Genes: AtCg00630

517. usage_prot_P56777
   prot_pool -> prot_P56777  (chloroplast)
   Genes: AtCg00680

518. usage_prot_P56778
   prot_pool -> prot_P56778  (chloroplast)
   Genes: AtCg00280

519. usage_prot_P56779
   prot_pool -> prot_P56779  (chloroplast)
   Genes: AtCg00580

520. usage_prot_P56780
   prot_pool -> prot_P56780  (chloroplast)
   Genes: AtCg00710

521. usage_prot_P56781
   prot_pool -> prot_P56781  (chloroplast)
   Genes: AtCg00550

522. usage_prot_P56782
   prot_pool -> prot_P56782  (chloroplast)
   Genes: AtCg00070

523. usage_prot_P56790
   prot_pool -> prot_P56790  (chloroplast)
   Genes: AtCg00300

524. usage_prot_P60129
   prot_pool -> prot_P60129  (chloroplast)
   Genes: AtCg00560

525. usage_prot_P61839
   prot_pool -> prot_P61839  (chloroplast)
   Genes: AtCg00690

526. usage_prot_P62090
   prot_pool -> prot_P62090  (chloroplast)
   Genes: AtCg01060

527. usage_prot_P62095
   prot_pool -> prot_P62095  (chloroplast)
   Genes: AtCg00570

528. usage_prot_P62100
   prot_pool -> prot_P62100  (chloroplast)
   Genes: AtCg00080

529. usage_prot_P62109
   prot_pool -> prot_P62109  (chloroplast)
   Genes: AtCg00220

530. usage_prot_P62113
   prot_pool -> prot_P62113  (chloroplast)
   Genes: AtCg00700

531. usage_prot_P83755
   prot_pool -> prot_P83755  (chloroplast)
   Genes: AtCg00020

532. usage_prot_P93740
   prot_pool -> prot_P93740  (chloroplast)
   Genes: At2g42070

533. usage_prot_P93832
   prot_pool -> prot_P93832  (chloroplast)
   Genes: At1g80560

534. usage_prot_P93836
   prot_pool -> prot_P93836  (chloroplast)
   Genes: At1g06570

535. usage_prot_Q00917
   prot_pool -> prot_Q00917  (chloroplast)
   Genes: At5g49190

536. usage_prot_Q0WUA3
   prot_pool -> prot_Q0WUA3  (chloroplast)
   Genes: At1g60600

537. usage_prot_Q0WWW9
   prot_pool -> prot_Q0WWW9  (chloroplast)
   Genes: At5g59250

538. usage_prot_Q15KI9
   prot_pool -> prot_Q15KI9  (chloroplast)
   Genes: At1g68890/At1g68900

539. usage_prot_Q1ACB3
   prot_pool -> prot_Q1ACB3  (chloroplast)
   Genes: At3g11945

540. usage_prot_Q1H537
   prot_pool -> prot_Q1H537  (chloroplast)
   Genes: At5g18660

541. usage_prot_Q38802
   prot_pool -> prot_Q38802  (chloroplast)
   Genes: At4g02780

542. usage_prot_Q38814
   prot_pool -> prot_Q38814  (chloroplast)
   Genes: At5g54770

543. usage_prot_Q38932
   prot_pool -> prot_Q38932  (chloroplast)
   Genes: At5g57030

544. usage_prot_Q38933
   prot_pool -> prot_Q38933  (chloroplast)
   Genes: At3g10230

545. usage_prot_Q39101
   prot_pool -> prot_Q39101  (chloroplast)
   Genes: At5g01600

546. usage_prot_Q39249
   prot_pool -> prot_Q39249  (chloroplast)
   Genes: At1g08550

547. violaxanthin:ascorbate oxidoreductase (R10055), EC 1.23.5.1
   2 Ascorbate + Violaxanthin + 0.0157742 prot_Q39249 -> 2 H2O, water + 2 Dehydroascorbate + Zeaxanthin  (chloroplast)
   Genes: At1g08550
   Note: Imported from aragem model, gpr from Uniprot

548. usage_prot_Q3ED65
   prot_pool -> prot_Q3ED65  (chloroplast)
   Genes: At1g23360

549. usage_prot_Q3KTM0
   prot_pool -> prot_Q3KTM0  (chloroplast)
   Genes: At5g49740

550. Fe2+:NAD+ oxidoreductase; (R00092), EC 1.16.1.7
   NADH + 2 Fe3+ + 1.73099 prot_Q3KTM0 -> H+, proton + 2 Fe2+ + NAD+  (chloroplast)
   Genes: At5g49740
   Note: Imported from aragem model, gpr from Uniprot

551. usage_prot_Q42536
   prot_pool -> prot_Q42536  (chloroplast)
   Genes: At5g54190

552. usage_prot_Q42561
   prot_pool -> prot_Q42561  (chloroplast)
   Genes: At3g25110

553. usage_prot_Q42565
   prot_pool -> prot_Q42565  (chloroplast)
   Genes: At1g25220

554. usage_prot_Q42601
   prot_pool -> prot_Q42601  (chloroplast)
   Genes: At1g29900

555. usage_prot_Q43295
   prot_pool -> prot_Q43295  (chloroplast)
   Genes: At2g14750

556. usage_prot_Q43870
   prot_pool -> prot_Q43870  (chloroplast)
   Genes: At1g19920

557. usage_prot_Q56X52
   prot_pool -> prot_Q56X52  (chloroplast)
   Genes: At4g22260

558. usage_prot_Q56Y42
   prot_pool -> prot_Q56Y42  (chloroplast)
   Genes: At5g53580

559. usage_prot_Q5M731
   prot_pool -> prot_Q5M731  (chloroplast)
   Genes: At1g22940

560. usage_prot_Q66WT5
   prot_pool -> prot_Q66WT5  (chloroplast)
   Genes: At4g11910

561. usage_prot_Q6NPM8
   prot_pool -> prot_Q6NPM8  (chloroplast)
   Genes: At4g39120

562. usage_prot_Q76FS5
   prot_pool -> prot_Q76FS5  (chloroplast)
   Genes: At1g17050

563. usage_prot_Q7X9V3
   prot_pool -> prot_Q7X9V3  (chloroplast)
   Genes: At1g32070

564. usage_prot_Q7XA78
   prot_pool -> prot_Q7XA78  (chloroplast)
   Genes: At1g03055

565. usage_prot_Q7XJM2
   prot_pool -> prot_Q7XJM2  (chloroplast)
   Genes: At2g44990

566. usage_prot_Q84JF0
   prot_pool -> prot_Q84JF0  (chloroplast)
   Genes: At5g67520

567. usage_prot_Q84JF4
   prot_pool -> prot_Q84JF4  (chloroplast)
   Genes: At2g22910

568. usage_prot_Q84R11
   prot_pool -> prot_Q84R11  (chloroplast)
   Genes: At3g17470

569. usage_prot_Q84UV0
   prot_pool -> prot_Q84UV0  (chloroplast)
   Genes: At1g61680

570. usage_prot_Q8GUN2
   prot_pool -> prot_Q8GUN2  (chloroplast)
   Genes: At3g56490

571. usage_prot_Q8GXR9
   prot_pool -> prot_Q8GXR9  (chloroplast)
   Genes: At5g08740

572. usage_prot_Q8L493
   prot_pool -> prot_Q8L493  (chloroplast)
   Genes: At5g57850

573. usage_prot_Q8L762
   prot_pool -> prot_Q8L762  (chloroplast)
   Genes: At2g32290

574. usage_prot_Q8L785
   prot_pool -> prot_Q8L785  (chloroplast)
   Genes: At3g48110

575. usage_prot_Q8LAH8
   prot_pool -> prot_Q8LAH8  (chloroplast)
   Genes: At4g23900

576. usage_prot_Q8LDU4
   prot_pool -> prot_Q8LDU4  (chloroplast)
   Genes: At4g37000

577. usage_prot_Q8LE52
   prot_pool -> prot_Q8LE52  (chloroplast)
   Genes: At5g16710

578. usage_prot_Q8RUF8
   prot_pool -> prot_Q8RUF8  (chloroplast)
   Genes: At5g12040

579. usage_prot_Q8RWT8
   prot_pool -> prot_Q8RWT8  (chloroplast)
   Genes: At1g11870

580. usage_prot_Q8RX72
   prot_pool -> prot_Q8RX72  (chloroplast)
   Genes: At4g30910

581. usage_prot_Q8RXE9
   prot_pool -> prot_Q8RXE9  (chloroplast)
   Genes: At2g25840

582. usage_prot_Q8RXK8
   prot_pool -> prot_Q8RXK8  (chloroplast)
   Genes: At5g49030

583. usage_prot_Q8RYE9
   prot_pool -> prot_Q8RYE9  (chloroplast)
   Genes: At2g33255

584. usage_prot_Q8S948
   prot_pool -> prot_Q8S948  (chloroplast)
   Genes: At1g78510

585. usage_prot_Q8VWJ1
   prot_pool -> prot_Q8VWJ1  (chloroplast)
   Genes: At2g18950

586. usage_prot_Q8VY26
   prot_pool -> prot_Q8VY26  (chloroplast)
   Genes: At4g32810

587. usage_prot_Q8VY77
   prot_pool -> prot_Q8VY77  (chloroplast)
   Genes: At1g27695

588. usage_prot_Q8VYJ1
   prot_pool -> prot_Q8VYJ1  (chloroplast)
   Genes: At1g30520

589. usage_prot_Q8VYW2
   prot_pool -> prot_Q8VYW2  (chloroplast)
   Genes: At5g18670

590. usage_prot_Q8W033
   prot_pool -> prot_Q8W033  (chloroplast)
   Genes: At4g34240

591. usage_prot_Q8W593
   prot_pool -> prot_Q8W593  (chloroplast)
   Genes: At1g67280

592. usage_prot_Q93Z53
   prot_pool -> prot_Q93Z53  (chloroplast)
   Genes: At1g32440

593. usage_prot_Q944P7
   prot_pool -> prot_Q944P7  (chloroplast)
   Genes: At4g30920

594. usage_prot_Q94A82
   prot_pool -> prot_Q94A82  (chloroplast)
   Genes: At5g20070

595. usage_prot_Q94AF2
   prot_pool -> prot_Q94AF2  (chloroplast)
   Genes: At5g19150

596. usage_prot_Q94F00
   prot_pool -> prot_Q94F00  (chloroplast)
   Genes: At1g31190

597. usage_prot_Q94FY7
   prot_pool -> prot_Q94FY7  (chloroplast)
   Genes: At4g32770

598. usage_prot_Q94JM2
   prot_pool -> prot_Q94JM2  (chloroplast)
   Genes: At3g06200

599. usage_prot_Q9C524
   prot_pool -> prot_Q9C524  (chloroplast)
   Genes: At1g66430

600. usage_prot_Q9C5U8
   prot_pool -> prot_Q9C5U8  (chloroplast)
   Genes: At5g63890

601. usage_prot_Q9C666
   prot_pool -> prot_Q9C666  (chloroplast)
   Genes: At1g26220

602. usage_prot_Q9C9L4
   prot_pool -> prot_Q9C9L4  (chloroplast)
   Genes: At1g69720

603. usage_prot_Q9CA67
   prot_pool -> prot_Q9CA67  (chloroplast)
   Genes: At1g74470

604. usage_prot_Q9FE37
   prot_pool -> prot_Q9FE37  (chloroplast)
   Genes: At1g24909

605. usage_prot_Q9FFC7
   prot_pool -> prot_Q9FFC7  (chloroplast)
   Genes: At5g22800

606. usage_prot_Q9FJM5
   prot_pool -> prot_Q9FJM5  (chloroplast)
   Genes: At5g57890

607. usage_prot_Q9FK88
   prot_pool -> prot_Q9FK88  (chloroplast)
   Genes: At5g22510

608. usage_prot_Q9FKS0
   prot_pool -> prot_Q9FKS0  (chloroplast)
   Genes: At5g40870

609. usage_prot_Q9FLW9
   prot_pool -> prot_Q9FLW9  (chloroplast)
   Genes: At5g52920

610. usage_prot_Q9FMT1
   prot_pool -> prot_Q9FMT1  (chloroplast)
   Genes: At5g14200

611. usage_prot_Q9FN41
   prot_pool -> prot_Q9FN41  (chloroplast)
   Genes: At5g53850

612. usage_prot_Q9FXK1
   prot_pool -> prot_Q9FXK1  (chloroplast)
   Genes: At1g24807

613. usage_prot_Q9FYC2
   prot_pool -> prot_Q9FYC2  (chloroplast)
   Genes: At3g44880

614. usage_prot_Q9FYR6
   prot_pool -> prot_Q9FYR6  (chloroplast)
   Genes: At5g52520

615. usage_prot_Q9LHR4
   prot_pool -> prot_Q9LHR4  (chloroplast)
   Genes: At3g32040

616. usage_prot_Q9LI77
   prot_pool -> prot_Q9LI77  (chloroplast)
   Genes: At3g25660

617. usage_prot_Q9LIA0
   prot_pool -> prot_Q9LIA0  (chloroplast)
   Genes: At3g29430

618. usage_prot_Q9LIK0
   prot_pool -> prot_Q9LIK0  (chloroplast)
   Genes: At3g22960

619. usage_prot_Q9LIK9
   prot_pool -> prot_Q9LIK9  (chloroplast)
   Genes: At3g22890

620. usage_prot_Q9LJE2
   prot_pool -> prot_Q9LJE2  (chloroplast)
   Genes: At3g13490

621. usage_prot_Q9LK34
   prot_pool -> prot_Q9LK34  (chloroplast)
   Genes: At3g27190

622. usage_prot_Q9LMR3
   prot_pool -> prot_Q9LMR3  (chloroplast)
   Genes: At1g15710

623. usage_prot_Q9LQC0
   prot_pool -> prot_Q9LQC0  (chloroplast)
   Genes: At1g58300

624. usage_prot_Q9LRR0
   prot_pool -> prot_Q9LRR0  (chloroplast)
   Genes: At3g14510

625. usage_prot_Q9LSA9
   prot_pool -> prot_Q9LSA9  (chloroplast)
   Genes: At3g18680

626. usage_prot_Q9LTX3
   prot_pool -> prot_Q9LTX3  (chloroplast)
   Genes: At5g49970

627. usage_prot_Q9LUD9
   prot_pool -> prot_Q9LUD9  (chloroplast)
   Genes: At3g14550

628. usage_prot_Q9LUE1
   prot_pool -> prot_Q9LUE1  (chloroplast)
   Genes: At3g14530

629. usage_prot_Q9LV03
   prot_pool -> prot_Q9LV03  (chloroplast)
   Genes: At5g53460

630. usage_prot_Q9LVI9
   prot_pool -> prot_Q9LVI9  (chloroplast)
   Genes: At3g17810

631. usage_prot_Q9LVJ3
   prot_pool -> prot_Q9LVJ3  (chloroplast)
   Genes: At3g14050

632. usage_prot_Q9LY74
   prot_pool -> prot_Q9LY74  (chloroplast)
   Genes: At3g63410

633. usage_prot_Q9LYN2
   prot_pool -> prot_Q9LYN2  (chloroplast)
   Genes: At3g56090

634. usage_prot_Q9M2T9
   prot_pool -> prot_Q9M2T9  (chloroplast)
   Genes: At3g55400

635. usage_prot_Q9M336
   prot_pool -> prot_Q9M336  (chloroplast)
   Genes: At3g53900

636. usage_prot_Q9M591
   prot_pool -> prot_Q9M591  (chloroplast)
   Genes: At3g56940

637. usage_prot_Q9M876
   prot_pool -> prot_Q9M876  (chloroplast)
   Genes: At3g02660

638. usage_prot_Q9M903
   prot_pool -> prot_Q9M903  (chloroplast)
   Genes: At3g06960

639. usage_prot_Q9M9V6
   prot_pool -> prot_Q9M9V6  (chloroplast)
   Genes: At1g18870

640. usage_prot_Q9M9Y8
   prot_pool -> prot_Q9M9Y8  (chloroplast)
   Genes: At1g06820

641. usage_prot_Q9S756
   prot_pool -> prot_Q9S756  (chloroplast)
   Genes: At2g40300

642. usage_prot_Q9S795
   prot_pool -> prot_Q9S795  (chloroplast)
   Genes: At1g74920

643. usage_prot_Q9S7D8
   prot_pool -> prot_Q9S7D8  (chloroplast)
   Genes: At5g43780

644. usage_prot_Q9S7H8
   prot_pool -> prot_Q9S7H8  (chloroplast)
   Genes: At1g74710

645. usage_prot_Q9SA14
   prot_pool -> prot_Q9SA14  (chloroplast)
   Genes: At1g31180

646. usage_prot_Q9SAC0
   prot_pool -> prot_Q9SAC0  (chloroplast)
   Genes: At1g10830

647. usage_prot_Q9SAK2
   prot_pool -> prot_Q9SAK2  (chloroplast)
   Genes: At1g79460

648. usage_prot_Q9SCY0
   prot_pool -> prot_Q9SCY0  (chloroplast)
   Genes: At5g51820

649. usage_prot_Q9SD76
   prot_pool -> prot_Q9SD76  (chloroplast)
   Genes: At3g46970

650. usage_prot_Q9SI64
   prot_pool -> prot_Q9SI64  (chloroplast)
   Genes: At2g16500

651. usage_prot_Q9SIE1
   prot_pool -> prot_Q9SIE1  (chloroplast)
   Genes: At2g22250

652. usage_prot_Q9SJ89
   prot_pool -> prot_Q9SJ89  (chloroplast)
   Genes: At2g04700

653. usage_prot_Q9SLA8
   prot_pool -> prot_Q9SLA8  (chloroplast)
   Genes: At2g05990

654. usage_prot_Q9SNY3
   prot_pool -> prot_Q9SNY3  (chloroplast)
   Genes: At5g66280

655. usage_prot_Q9SR43
   prot_pool -> prot_Q9SR43  (chloroplast)
   Genes: At3g09150

656. usage_prot_Q9SRL5
   prot_pool -> prot_Q9SRL5  (chloroplast)
   Genes: At3g11050

657. usage_prot_Q9SV64
   prot_pool -> prot_Q9SV64  (chloroplast)
   Genes: At4g13050

658. usage_prot_Q9SV68
   prot_pool -> prot_Q9SV68  (chloroplast)
   Genes: At4g13010

659. usage_prot_Q9SYH1
   prot_pool -> prot_Q9SYH1  (chloroplast)
   Genes: At1g54130

660. usage_prot_Q9SZ54
   prot_pool -> prot_Q9SZ54  (chloroplast)
   Genes: At4g31870

661. usage_prot_Q9SZ63
   prot_pool -> prot_Q9SZ63  (chloroplast)
   Genes: At4g11980

662. usage_prot_Q9SZR0
   prot_pool -> prot_Q9SZR0  (chloroplast)
   Genes: At4g29890

663. usage_prot_Q9ZPF5
   prot_pool -> prot_Q9ZPF5  (chloroplast)
   Genes: At4g08870

664. usage_prot_Q9ZSK1
   prot_pool -> prot_Q9ZSK1  (chloroplast)
   Genes: At1g64970

665. usage_prot_Q9ZU77
   prot_pool -> prot_Q9ZU77  (chloroplast)
   Genes: At2g18620

666. usage_prot_Q9ZUC1
   prot_pool -> prot_Q9ZUC1  (chloroplast)
   Genes: At1g23740

667. usage_prot_Q9ZUR7
   prot_pool -> prot_Q9ZUR7  (chloroplast)
   Genes: At2g37500

668. usage_prot_standard
   prot_pool -> prot_standard  (chloroplast)
   Genes: std

669. valine:(S)-3-methyl-2-oxopentanoate aminotransferase (R02200), EC 2.6.1.32
   L-Valine + (S)-3-Methyl-2-oxopentanoic acid + 0.447846 prot_standard -> H+, proton + L-Isoleucine + 3-Methyl-2-oxobutanoate  (chloroplast)
   Note: Evidence and GPR from Uniprot or BRENDA

670. FADH2:NAD+ oxidoreductase (R09748), EC 1.5.1.36, 1.5.1.37, 1.5.1.45
   FADH2 + NAD+ + 0.447846 prot_standard -> NADH + FAD; Flavin adenine dinucleotide + H+, proton  (chloroplast)
   Note: Added for modeling purpose. Some way of activating FAD must be present